One subsystem of Enterobacter-Hormaechei (paromita98/RECONSTRUCTION-OF-GENOME-SCALE-METABOLIC-MODEL), a genome-scale metabolic model of Enterobacter hormaechei: 9 reactions and 6 genes.

reaction | equation | compartment | EC | gene rule | PMID
D-Ribose 1,5-phosphomutase | Ribose 1-phosphate <=> ribose-5-phosphate | cytosol | 5.4.2.7, 2.7.5.6 | NZ_CP035385_1_3083795_3082434 or NZ_CP035385_1_3094899_3093532 or NZ_CP035385_1_621219_622439 | -
alpha-D-Hexose 1-phosphate 1,6-phosphomutase | alpha-D-Hexose 1-phosphate <=> alpha-D-Hexose 6-phosphate | cytosol | 5.4.2.2, 2.7.5.1 | NZ_CP035385_1_3083795_3082434 or NZ_CP035385_1_3094899_3093532 | -
1,4-alpha-D-Glucan:orthophosphate alpha-D-glucosyltransferase | Phosphate + Starch => Glucose-1-phosphate + Amylose | cytosol | 2.4.1.1 | NZ_CP035385_1_4444149_4441936 or NZ_CP035385_1_4453953_4451557 | -
alpha-D-Glucose 1-phosphate 1,6-phosphomutase | Glucose-1-phosphate <=> D-glucose-6-phosphate | cytosol | 5.4.2.2, 2.7.5.1 | NZ_CP035385_1_3083795_3082434 or NZ_CP035385_1_3094899_3093532 | -
glycogen phosphorylase | Phosphate + branching glycogen <=> Glucose-1-phosphate + glycogen(n-1)branch | cytosol | 2.4.1.1 | NZ_CP035385_1_4444149_4441936 or NZ_CP035385_1_4453953_4451557 | -
alpha-D-glucose 1,6-phosphomutase | Glucose-1-phosphate <=> beta-D-Glucose 6-phosphate | cytosol | 5.4.2.2, 2.7.5.1 | NZ_CP035385_1_3083795_3082434 or NZ_CP035385_1_3094899_3093532 | -
Cyclomaltodextrin dextrin-hydrolase (decyclizing) | H2O + Cyclomaltodextrin <=> Maltodextrin | cytosol | 3.2.1.54, 3.2.1.12, 3.2.1.13 | NZ_CP035385_1_987875_989683 | -
D-Ribose 1,5-phosphomutase | Ribose 1-phosphate <=> alpha-D-Ribose 5-phosphate | cytosol | 5.4.2.7, 2.7.5.6 | NZ_CP035385_1_3083795_3082434 or NZ_CP035385_1_3094899_3093532 or NZ_CP035385_1_621219_622439 | -
R06185 | Phosphate + Dextrin => Glucose-1-phosphate + Amylose | cytosol | 2.4.1.1 | NZ_CP035385_1_4444149_4441936 or NZ_CP035385_1_4453953_4451557 | -

Genes: NZ_CP035385_1_3083795_3082434, NZ_CP035385_1_3094899_3093532, NZ_CP035385_1_621219_622439, NZ_CP035385_1_4444149_4441936, NZ_CP035385_1_4453953_4451557, NZ_CP035385_1_987875_989683

Subsystem: starch degradation III